One subsystem of FNEB7-bin-3 (celawson87/reverseEcology), a genome-scale metabolic model of an organism or community that the file does not name: 15 reactions and 15 genes.
The model file names no subsystems; reactions are grouped by the subsystem or pathway that their identifiers have in BiGG, VMH, KEGG or MetaCyc, so a group may be only a fragment of its pathway.

- 4 H+ + UroporphyrinogenI <-> 4 CO2 + CoproporphyrinogenI in the cytosol. Uroporphyrinogen I carboxy-lyase (EC 4.1.1.37), encoded by FNEB7-bin-3_CDS_4541.
- 2 5-Aminolevulinate -> 2 H2O + H+ + Porphobilinogen in the cytosol. 5 aminolevulinate hydro lyase adding 5 aminolevulinate and cyclizing porphobilinogen forming (EC 4.2.1.24), encoded by FNEB7-bin-3_CDS_659.
- 5-Aminolevulinate <-> L-Glutamate1-semialdehyde in the cytosol. (S)-4-Amino-5-oxopentanoate 4,5-aminomutase (EC 5.4.3.8), encoded by FNEB7-bin-3_CDS_4179 or FNEB7-bin-3_CDS_4542.
- NADPH + H+ + L-Glutamyl-tRNA-Glu <-> NADP + L-Glutamate1-semialdehyde + tRNA-Glu in the cytosol. L glutamate semialdehyde NADP oxidoreductaseL glutamyl tRNAGlu forming (EC 1.2.1.70), encoded by FNEB7-bin-3_CDS_4545.
- ATP + L-Glutamate + tRNA-Glu -> PPi + AMP + H+ + L-Glutamyl-tRNA-Glu in the cytosol. L-Glutamate:tRNA(Glu) ligase (AMP-forming) (EC 6.1.1.17, 6.1.1.24), encoded by FNEB7-bin-3_CDS_5576.
- Nicotinate ribonucleotide + Dimethylbenzimidazole <-> H+ + Niacin + alpha-Ribazole 5'-phosphate in the cytosol. Nicotinate nucleotide dimethylbenzimidazole phospho D ribosyltransferase (EC 2.4.2.21), encoded by FNEB7-bin-3_CDS_6069.
- H2O + alpha-Ribazole 5'-phosphate -> Phosphate + alpha-Ribazole in the cytosol. alpha-ribazole 5-phosphate phosphatase (EC 3.1.3.73), encoded by FNEB7-bin-3_CDS_6071.
- alpha-Ribazole + Adenosylcobinamide-GDP <-> H+ + GMP + Calomide in the cytosol. Adenosylcobalamin 5'-phosphate synthase (EC 2.7.8.26), encoded by FNEB7-bin-3_CDS_6070.
- 2 H+ + Siroheme <-> Sirohydrochlorin + Fe2+ in the cytosol. S-Adenosyl-L-methionine:uroporphyrin-III C-methyltransferase (EC 4.99.1.4), encoded by FNEB7-bin-3_CDS_4550.
- O2 + 4 H+ + 4 Fe2+ <-> 2 H2O + 4 fe3 in the cytosol. Fe(II):oxygen oxidoreductase (EC 1.16.3.1), encoded by FNEB7-bin-3_CDS_5601.
- Protoporphyrin + Fe2+ <-> Heme + 2 H+ in the cytosol. protoheme ferro lyase protoporphyrin forming (EC 4.99.1.1), encoded by FNEB7-bin-3_CDS_4538.
- H2O + Heme + Farnesyldiphosphate <-> PPi + H+ + hemeO in the cytosol. protoheme IX farnesyltransferase (EC 2.5.1.-), encoded by FNEB7-bin-3_CDS_4885.
- 4 H+ + UroporphyrinogenIII <-> 4 CO2 + CoproporphyrinogenIII in the cytosol. Uroporphyrinogen-III carboxy-lyase (EC 4.1.1.37), encoded by FNEB7-bin-3_CDS_4541.
- 2 S-Adenosyl-L-methionine + CoproporphyrinogenIII <-> 2 CO2 + 2 L-Methionine + ProtoporphyrinogenIX + 2 5'-Deoxyadenosine in the cytosol. coproporphyrinogen III S adenosyl L methionine oxidoreductasedecarboxylating (EC 1.3.98.3, 1.3.99.22), encoded by FNEB7-bin-3_CDS_4540.
- O2 + 2 H+ + CoproporphyrinogenIII <-> 2 H2O + 2 CO2 + ProtoporphyrinogenIX in the cytosol. Coproporphyrinogen:oxygen oxidoreductase(decarboxylating) (EC 1.3.3.3), encoded by FNEB7-bin-3_CDS_7582.

Subsystem: Porphyrin and chlorophyll metabolism